One subsystem of KT2440-Final (SBRG/Pseudomonas_putida_GEMs), a genome-scale metabolic model of Pseudomonas putida KT2440: 3 reactions and 5 genes.
The model file names no subsystems; reactions are grouped by the subsystem or pathway that their identifiers have in BiGG, VMH, KEGG or MetaCyc, so a group may be only a fragment of its pathway.

reaction | equation | compartment | EC | gene rule | PMID
Dihydroxy-acid dehydratase, 3-Methyl-2-oxobutanoate, | (R)-2,3-Dihydroxy-3-methylbutanoate => 3-Methyl-2-oxobutanoate + H2O | cytosol | 4.2.1.9 | ilvD | -
Valine---tRNA ligase, | ATP + TRNA(Val) + L-Valine => AMP + Diphosphate + L-Valyl-tRNA(Val) | cytosol | 6.1.1.9 | valS | -
Threonine ammonia-lyase | L-Threonine => 2-Oxobutanoate + Ammonium | cytosol | 4.3.1.19 | ilvA-I or PP_4430 or ilvA-II | -

Genes: ilvD, valS, ilvA-I, PP_4430, ilvA-II

Subsystem: Valine, leucine and isoleucine biosynthesis